Biomass in an organism or community that the file does not name (part 1 of 2)
Subsystem of miCZ_H (jdtibochab/sensitivityAnalysis), a genome-scale metabolic model of an organism or community that the file does not name. It holds 3 reactions.

1. Biomass (autotrophic)
   0.000504182 alpha-Carotene [chloroplast] + 0.135458 L-Alanine [cytoplasm] + 0.000100836 Antheraxanthin [thylakoid] + 0.0575939 L-Arabinose [cytoplasm] + 0.00110184 L-Arginine [cytoplasm] + 0.0965383 L-Asparagine [cytoplasm] + 0.0965383 L-Aspartate [cytoplasm] + 0.001185 2'-O-all-cis-5,9,12,15-octadecatetraenoyl-sulfoquinovosyldiacylglycerol (2'-18:4(5,9,12,15)/18:1(11Z)/16:0) [cytoplasm] + 0.012331 2'-O-all-cis-5,9,12,15-octadecatetraenoyl-sulfoquinovosyldiacylglycerol (2'-18:4(5,9,12,15)/18:1(9Z)/16:0) [cytoplasm] + 0.012331 2'-O-all-cis-5,9,12,15-octadecatetraenoyl-sulfoquinovosyldiacylglycerol (2'-18:4(5,9,12,15)/18:2(9Z,12Z)/16:0) [cytoplasm] + 0.012331 2'-O-all-cis-5,9,12,15-octadecatetraenoyl-sulfoquinovosyldiacylglycerol (2'-18:4(5,9,12,15)/18:3(9Z,12Z,15Z)/16:0) [cytoplasm] + 0.012331 2'-O-all-cis-5,9,12-octadecatrienoyl-sulfoquinovosyldiacylglycerol (2'-18:3(5,9,12)/18:1(11Z)/16:0) [cytoplasm] + 0.00979358 2'-O-all-cis-5,9,12-octadecatrienoyl-sulfoquinovosyldiacylglycerol (2'-18:3(5,9,12)/18:1(9Z)/16:0) [cytoplasm] + 0.00576127 2'-O-all-cis-5,9,12-octadecatrienoyl-sulfoquinovosyldiacylglycerol (2'-18:3(5,9,12)/18:2(9Z,12Z)/16:0) [cytoplasm] + 0.00603501 2'-O-all-cis-5,9,12-octadecatrienoyl-sulfoquinovosyldiacylglycerol (2'-18:3(5,9,12)/18:3(9Z,12Z,15Z)/16:0) [cytoplasm] + 39.24 ATP [cytoplasm] + 0.00141171 beta-Carotene [thylakoid] + 0.0100836 Chlorophyll a [thylakoid] + 0.0165469 Chlorophyll b [thylakoid] + 0.104206 CTP [cytoplasm] + 0.0190605 L-Cysteine [cytoplasm] + 0.00217969 dATP [cytoplasm] + 0.00387501 dCTP [cytoplasm] + 0.00844513 Digalactosyldiacylglycerol (1-(9Z)-octadecenoyl,2-hexadecanoyl, 18:1(9Z)/16:0) [chloroplast] + 0.00643997 Digalactosyldiacylglycerol (1-(9Z)-octadecenoyl,2-(7Z)-hexadecenoyl, 18:1(9Z)/16:1(7Z)) [chloroplast] + 0.00643997 Digalactosyldiacylglycerol (1-(9Z)-octadecenoyl,2-(9Z)-hexadecenoyl, 18:1(9Z)/16:1(9Z)) [chloroplast] + 0.00790866 Digalactosyldiacylglycerol (1-(9Z)-octadecenoyl,2-(7Z,10Z)-hexadecadienoyl, 18:1(9Z)/16:2(7Z,10Z)) [chloroplast] + 0.00592218 Digalactosyldiacylglycerol (1-(9Z)-octadecenoyl,2-(4Z,7Z,10Z)-hexadecatrienoyl, 18:1(9Z)/16:3(4Z,7Z,10Z)) [chloroplast] + 0.00592218 Digalactosyldiacylglycerol (1-(9Z)-octadecenoyl,2-(7Z,10Z,13Z)-hexadecatrienoyl, 18:1(9Z)/16:3(7Z,10Z,13Z)) [chloroplast] + 0.00447209 Digalactosyldiacylglycerol (1-(9Z,12Z)-octadecadienoyl,2-hexadecanoyl, 18:2(9Z,12Z)/16:0) [chloroplast] + 0.00246693 Digalactosyldiacylglycerol (1-(9Z,12Z)-octadecadienoyl,2-(7Z)-hexadecenoyl, 18:2(9Z,12Z)/16:1(7Z)) [chloroplast] + 0.00246693 Digalactosyldiacylglycerol (1-(9Z,12Z)-octadecadienoyl,2-(9Z)-hexadecenoyl, 18:2(9Z,12Z)/16:1(9Z)) [chloroplast] + 0.00393562 Digalactosyldiacylglycerol (1-(9Z,12Z)-octadecadienoyl,2-(7Z,10Z)-hexadecadienoyl, 18:2(9Z,12Z)/16:2(7Z,10Z)) [chloroplast] + 0.00194914 Digalactosyldiacylglycerol (1-(9Z,12Z)-octadecadienoyl,2-(4Z,7Z,10Z)-hexadecatrienoyl, 18:2(9Z,12Z)/16:3(4Z,7Z,10Z)) [chloroplast] + 0.00194914 Digalactosyldiacylglycerol (1-(9Z,12Z)-octadecadienoyl,2-(7Z,10Z,13Z)-hexadecatrienoyl, 18:2(9Z,12Z)/16:3(7Z,10Z,13Z)) [chloroplast] + 0.00487411 Digalactosyldiacylglycerol (1-(9Z,12Z,15Z)-octadecatrienoyl,2-hexadecanoyl, 18:3(9Z,12Z,15Z)/16:0) [chloroplast] + 0.00650571 Digalactosyldiacylglycerol (1-(9Z,12Z,15Z)-octadecatrienoyl,2-(7Z,10Z)-hexadecadienoyl, 18:3(9Z,12Z,15Z)/16:2(7Z,10Z)) [chloroplast] + 0.00451923 Digalactosyldiacylglycerol (1-(9Z,12Z,15Z)-octadecatrienoyl,2-(4Z,7Z,10Z)-hexadecatrienoyl, 18:3(9Z,12Z,15Z)/16:3(4Z,7Z,10Z)) [chloroplast] + 0.00451923 Digalactosyldiacylglycerol (1-(9Z,12Z,15Z)-octadecatrienoyl,2-(7Z,10Z,13Z)-hexadecatrienoyl, 18:3(9Z,12Z,15Z)/16:3(7Z,10Z,13Z)) [chloroplast] + 0.00387501 dGTP [cytoplasm] + 0.000201233 diacylglyceryl-N,N,N-trimethylhomoserine (18:1(9Z)/18:2(9Z,12Z)) [cytoplasm] + 0.000403535 diacylglyceryl-N,N,N-trimethylhomoserine (18:1(9Z)/18:3(5Z,9Z,12Z)) [cytoplasm] + 0.000269737 diacylglyceryl-N,N,N-trimethylhomoserine (18:1(9Z)/18:4(5Z,9Z,12Z,15Z)) [cytoplasm] + 7.45306e-05 diacylglyceryl-N,N,N-trimethylhomoserine (18:2(9Z,12Z)/18:1(11Z)) [cytoplasm] + 7.45306e-05 diacylglyceryl-N,N,N-trimethylhomoserine (18:2(9Z,12Z)/18:1(9Z)) [cytoplasm] + 0.00040353 diacylglyceryl-N,N,N-trimethylhomoserine (18:2(9Z,12Z)/18:2(9Z,12Z)) [cytoplasm] + 0.00161842 diacylglyceryl-N,N,N-trimethylhomoserine (18:2(9Z,12Z)/18:3(5Z,9Z,12Z)) [cytoplasm] + 7.5126e-05 diacylglyceryl-N,N,N-trimethylhomoserine (18:2(9Z,12Z)/18:4(5Z,9Z,12Z,15Z)) [cytoplasm] + 0.000336279 diacylglyceryl-N,N,N-trimethylhomoserine (18:3(9Z,12Z,15Z)/18:1(11Z)) [cytoplasm] + 0.000336279 diacylglyceryl-N,N,N-trimethylhomoserine (18:3(9Z,12Z,15Z)/18:1(9Z)) [cytoplasm] + 0.00108183 diacylglyceryl-N,N,N-trimethylhomoserine (18:3(9Z,12Z,15Z)/18:3(5Z,9Z,12Z)) [cytoplasm] + 0.000406767 diacylglyceryl-N,N,N-trimethylhomoserine (18:3(9Z,12Z,15Z)/18:4(5Z,9Z,12Z,15Z)) [cytoplasm] + 0.00217969 dTTP [cytoplasm] + 0.160831 D-Galactose [cytoplasm] + 1.42734 alpha-D-glucose [cytoplasm] + 0.0413095 L-Glutamine [cytoplasm] + 0.122168 L-Glutamate [cytoplasm] + 0.11809 Glycine [cytoplasm] + 0.104206 GTP [cytoplasm] + 29.89 H2O [cytoplasm] + 0.018079 L-Histidine [cytoplasm] + 0.0434119 L-Isoleucine [cytoplasm] + 0.104537 L-Leucine [cytoplasm] + 0.000655436 Loroxanthin [thylakoid] + 0.00126045 Lutein [thylakoid] + 0.0611469 L-Lysine [cytoplasm] + 0.109065 D-Mannose [cytoplasm] + 0.0237197 L-Methionine [cytoplasm] + 0.00433865 Monogalactosyldiacylglycerol (1-(9Z)-octadecenoyl,2-hexadecanoyl, 18:1(9Z)/16:0) [chloroplast] + 0.0039904 Monogalactosyldiacylglycerol (1-(9Z)-octadecenoyl,2-(7Z)-hexadecenoyl, 18:1(9Z)/16:1(7Z)) [chloroplast] + 0.0039904 Monogalactosyldiacylglycerol (1-(9Z)-octadecenoyl,2-(9Z)-hexadecenoyl, 18:1(9Z)/16:1(9Z)) [chloroplast] + 0.00587812 Monogalactosyldiacylglycerol (1-(9Z)-octadecenoyl,2-(7Z,10Z)-hexadecadienoyl, 18:1(9Z)/16:2(7Z,10Z)) [chloroplast] + 0.00587812 Monogalactosyldiacylglycerol (1-(9Z)-octadecenoyl,2-(7Z,10Z,13Z)-hexadecatrienoyl, 18:1(9Z)/16:3(7Z,10Z,13Z)) [chloroplast] + 0.00703598 Monogalactosyldiacylglycerol (1-(9Z,12Z)-octadecadienoyl,2-hexadecanoyl, 18:2(9Z,12Z)/16:0) [chloroplast] + 0.00668773 Monogalactosyldiacylglycerol (1-(9Z,12Z)-octadecadienoyl,2-(7Z)-hexadecenoyl, 18:2(9Z,12Z)/16:1(7Z)) [chloroplast] + 0.00668773 Monogalactosyldiacylglycerol (1-(9Z,12Z)-octadecadienoyl,2-(9Z)-hexadecenoyl, 18:2(9Z,12Z)/16:1(9Z)) [chloroplast] + 0.0133813 Monogalactosyldiacylglycerol (1-(9Z,12Z)-octadecadienoyl,2-(7Z,10Z)-hexadecadienoyl, 18:2(9Z,12Z)/16:2(7Z,10Z)) [chloroplast] + 0.00857546 Monogalactosyldiacylglycerol (1-(9Z,12Z)-octadecadienoyl,2-(4Z,7Z,10Z)-hexadecatrienoyl, 18:2(9Z,12Z)/16:3(4Z,7Z,10Z)) [chloroplast] + 0.00857546 Monogalactosyldiacylglycerol (1-(9Z,12Z)-octadecadienoyl,2-(7Z,10Z,13Z)-hexadecatrienoyl, 18:2(9Z,12Z)/16:3(7Z,10Z,13Z)) [chloroplast] + 0.00324254 Monogalactosyldiacylglycerol (1-(9Z,12Z)-octadecadienoyl,2-(4Z,7Z,10Z,13Z)-hexadecatetraenoyl, 18:2(9Z,12Z)/16:4(4Z,7Z,10Z,13Z)) [chloroplast] + 0.00378855 Monogalactosyldiacylglycerol (1-(9Z,12Z,15Z)-octadecatrienoyl,2-hexadecanoyl, 18:3(9Z,12Z,15Z)/16:0) [chloroplast] + 0.0101339 Monogalactosyldiacylglycerol (1-(9Z,12Z,15Z)-octadecatrienoyl,2-(7Z,10Z)-hexadecadienoyl, 18:3(9Z,12Z,15Z)/16:2(7Z,10Z)) [chloroplast] + 0.00532802 Monogalactosyldiacylglycerol (1-(9Z,12Z,15Z)-octadecatrienoyl,2-(4Z,7Z,10Z)-hexadecatrienoyl, 18:3(9Z,12Z,15Z)/16:3(4Z,7Z,10Z)) [chloroplast] + 0.00532802 Monogalactosyldiacylglycerol (1-(9Z,12Z,15Z)-octadecatrienoyl,2-(7Z,10Z,13Z)-hexadecatrienoyl, 18:3(9Z,12Z,15Z)/16:3(7Z,10Z,13Z)) [chloroplast] + 0.0284491 Monogalactosyldiacylglycerol (1-(9Z,12Z,15Z)-octadecatrienoyl,2-(4Z,7Z,10Z,13Z)-hexadecatetraenoyl, 18:3(9Z,12Z,15Z)/16:4(4Z,7Z,10Z,13Z)) [chloroplast] + 0.0005546 Neoxanthin [thylakoid] + 0.00191944 1-Phosphatidyl-D-myo-inositol (1-(11Z)-octadecenoyl,2-hexadecanoyl, 18:1(11Z)/16:0) [cytoplasm] + 0.000258387 1-Phosphatidyl-D-myo-inositol (1-(9Z)-octadecenoyl,2-hexadecanoyl, 18:1(9Z)/16:0) [cytoplasm] + 0.0114349 phosphatidylethanolamine (18:0/18:3(5Z,9Z,12Z)) [cytoplasm] + 0.000653357 phosphatidylethanolamine (18:0/18:4(5Z,9Z,12Z,15Z)) [cytoplasm] + 0.0119332 phosphatidylethanolamine (18:1(11Z)/18:3(5Z,9Z,12Z)) [cytoplasm] + 0.000127175 phosphatidylethanolamine (18:1(11Z)/18:4(5Z,9Z,12Z,15Z)) [cytoplasm] + 0.0119332 phosphatidylethanolamine (18:1(9Z)/18:3(5Z,9Z,12Z)) [cytoplasm] + 3.85379e-06 phosphatidylethanolamine (18:1(9Z)/18:4(5Z,9Z,12Z,15Z)) [cytoplasm] + 0.0184645 phosphatidylethanolamine (18:2(9Z,12Z)/18:3(5Z,9Z,12Z)) [cytoplasm] + 0.0141608 Phosphatidylglycerol (1-(11Z)-octadecenoyl,2-hexadecanoyl, 18:1(11Z)/16:0) [chloroplast] + 0.00718915 Phosphatidylglycerol (1-(11Z)-octadecenoyl,2-(3E)-hexadecenoyl, 18:1(11Z)/16:1(3E)) [chloroplast] + 0.0141608 Phosphatidylglycerol (1-(9Z)-octadecenoyl,2-hexadecanoyl, 18:1(9Z)/16:0) [chloroplast] + 0.00718915 Phosphatidylglycerol (1-(9Z)-octadecenoyl,2-(3E)-hexadecenoyl, 18:1(9Z)/16:1(3E)) [chloroplast] + 0.0101199 Phosphatidylglycerol (1-(9Z,12Z)-octadecadienoyl,2-hexadecanoyl, 18:2(9Z,12Z)/16:0) [chloroplast] + 0.00314817 Phosphatidylglycerol (1-(9Z,12Z)-octadecadienoyl,2-(3E)-hexadecenoyl, 18:2(9Z,12Z)/16:1(3E)) [chloroplast] + 0.0100804 Phosphatidylglycerol (1-(9Z,12Z,15Z)-octadecatrienoyl,2-hexadecanoyl, 18:3(9Z,12Z,15Z)/16:0) [chloroplast] + 0.00310869 Phosphatidylglycerol (1-(9Z,12Z,15Z)-octadecatrienoyl,2-(3E)-hexadecenoyl, 18:3(9Z,12Z,15Z)/16:1(3E)) [chloroplast] + 0.0459609 L-Phenylalanine [cytoplasm] + 0.0626124 L-Proline [cytoplasm] + 0.0727318 L-Serine [cytoplasm] + 0.00244536 Sulfoquinovosyldiacylglycerol (dihexadecanoyl, n-C16:0) [chloroplast] + 0.00838701 Sulfoquinovosyldiacylglycerol (1-(11Z)-octadecenoyl,2-hexadecanoyl, 18:1(11Z)/16:0) [chloroplast] + 0.00838701 Sulfoquinovosyldiacylglycerol (1-(9Z)-octadecenoyl,2-hexadecanoyl, 18:1(9Z)/16:0) [chloroplast] + 0.0042539 Sulfoquinovosyldiacylglycerol (1-(9Z,12Z)-octadecadienoyl,2-hexadecanoyl, 18:2(9Z,12Z)/16:0) [chloroplast] + 0.00453447 Sulfoquinovosyldiacylglycerol (1-(9Z,12Z,15Z)-octadecatrienoyl,2-hexadecanoyl, 18:3(9Z,12Z,15Z)/16:0) [chloroplast] + 0.146004 starch n=300 repeat units (80 repeat units amylose, 220 repeat units amylopectin, corresponds to maize starch) [chloroplast] + 0.0014294 Triacylglycerol (16:0/18:1(11Z)/16:0) [cytoplasm] + 0.00112675 Triacylglycerol (16:0/18:1(11Z)/18:0) [cytoplasm] + 0.00195085 Triacylglycerol (16:0/18:1(11Z)/18:1(11Z)) [cytoplasm] + 0.00195085 Triacylglycerol (16:0/18:1(11Z)/18:1(9Z)) [cytoplasm] + 0.00277011 Triacylglycerol (16:0/18:1(11Z)/18:3(5Z,9Z,12Z)) [cytoplasm] + 0.0012975 Triacylglycerol (16:0/18:1(11Z)/18:4(5Z,9Z,12Z,15Z)) [cytoplasm] + 0.0014294 Triacylglycerol (16:0/18:1(9Z)/16:0) [cytoplasm] + 0.00112675 Triacylglycerol (16:0/18:1(9Z)/18:0) [cytoplasm] + 0.00195085 Triacylglycerol (16:0/18:1(9Z)/18:1(11Z)) [cytoplasm] + 0.00195085 Triacylglycerol (16:0/18:1(9Z)/18:1(9Z)) [cytoplasm] + 0.00277011 Triacylglycerol (16:0/18:1(9Z)/18:3(5Z,9Z,12Z)) [cytoplasm] + 0.0012975 Triacylglycerol (16:0/18:1(9Z)/18:4(5Z,9Z,12Z,15Z)) [cytoplasm] + 0.00112675 Triacylglycerol (18:0/18:1(9Z)/16:0) [cytoplasm] + 0.000824098 Triacylglycerol (18:0/18:1(9Z)/18:0) [cytoplasm] + 0.0016482 Triacylglycerol (18:0/18:1(9Z)/18:1(11Z)) [cytoplasm] + 0.0016482 Triacylglycerol (18:0/18:1(9Z)/18:1(9Z)) [cytoplasm] + 0.00246745 Triacylglycerol (18:0/18:1(9Z)/18:3(5Z,9Z,12Z)) [cytoplasm] + 0.00125621 Triacylglycerol (18:0/18:1(9Z)/18:4(5Z,9Z,12Z,15Z)) [cytoplasm] + 0.00195085 Triacylglycerol (18:1(11Z)/18:1(11Z)/16:0) [cytoplasm] + 0.0016482 Triacylglycerol (18:1(11Z)/18:1(11Z)/18:0) [cytoplasm] + 0.00247229 Triacylglycerol (18:1(11Z)/18:1(11Z)/18:1(11Z)) [cytoplasm] + 0.00247229 Triacylglycerol (18:1(11Z)/18:1(11Z)/18:1(9Z)) [cytoplasm] + 0.00329155 Triacylglycerol (18:1(11Z)/18:1(11Z)/18:3(5Z,9Z,12Z)) [cytoplasm] + 0.0012591 Triacylglycerol (18:1(11Z)/18:1(11Z)/18:4(5Z,9Z,12Z,15Z)) [cytoplasm] + 0.00195085 Triacylglycerol (18:1(11Z)/18:1(9Z)/16:0) [cytoplasm] + 0.0016482 Triacylglycerol (18:1(11Z)/18:1(9Z)/18:0) [cytoplasm] + 0.00247229 Triacylglycerol (18:1(11Z)/18:1(9Z)/18:1(11Z)) [cytoplasm] + 0.00247229 Triacylglycerol (18:1(11Z)/18:1(9Z)/18:1(9Z)) [cytoplasm] + 0.00329155 Triacylglycerol (18:1(11Z)/18:1(9Z)/18:3(5Z,9Z,12Z)) [cytoplasm] + 0.0012591 Triacylglycerol (18:1(11Z)/18:1(9Z)/18:4(5Z,9Z,12Z,15Z)) [cytoplasm] + 0.00195085 Triacylglycerol (18:1(9Z)/18:1(11Z)/16:0) [cytoplasm] + 0.0016482 Triacylglycerol (18:1(9Z)/18:1(11Z)/18:0) [cytoplasm] + 0.00247229 Triacylglycerol (18:1(9Z)/18:1(11Z)/18:1(11Z)) [cytoplasm] + 0.00247229 Triacylglycerol (18:1(9Z)/18:1(11Z)/18:1(9Z)) [cytoplasm] + 0.00329155 Triacylglycerol (18:1(9Z)/18:1(11Z)/18:3(5Z,9Z,12Z)) [cytoplasm] + 0.0012591 Triacylglycerol (18:1(9Z)/18:1(11Z)/18:4(5Z,9Z,12Z,15Z)) [cytoplasm] + 0.00195085 Triacylglycerol (18:1(9Z)/18:1(9Z)/16:0) [cytoplasm] + 0.0016482 Triacylglycerol (18:1(9Z)/18:1(9Z)/18:0) [cytoplasm] + 0.00247229 Triacylglycerol (18:1(9Z)/18:1(9Z)/18:1(11Z)) [cytoplasm] + 0.00247229 Triacylglycerol (18:1(9Z)/18:1(9Z)/18:1(9Z)) [cytoplasm] + 0.00329155 Triacylglycerol (18:1(9Z)/18:1(9Z)/18:3(5Z,9Z,12Z)) [cytoplasm] + 0.0012591 Triacylglycerol (18:1(9Z)/18:1(9Z)/18:4(5Z,9Z,12Z,15Z)) [cytoplasm] + 0.0613687 L-Threonine [cytoplasm] + 0.0125363 L-Tryptophan [cytoplasm] + 0.00133899 tetradecanoate (n-C14:0) [chloroplast] + 0.0347727 L-Tyrosine [cytoplasm] + 0.0586156 UTP [cytoplasm] + 0.07764 L-Valine [cytoplasm] + 0.000352927 Violaxanthin [thylakoid] + 0.00133899 omega hydroxy tetradecanoate (n-C14:0) [chloroplast] + 0.000302509 Zeaxanthin [thylakoid] + 0.00686689 Phosphatidylcholine (18:2(9Z,12Z)/18:3(5Z,9Z,12Z)) [cytoplasm] + 0.00505587 Phosphatidylcholine (18:1(9Z)/18:2(9Z,12Z)) [cytoplasm] + 0.00448518 Phosphatidylcholine (18:1(9Z)/18:1(9Z)) [cytoplasm] + 0.00452594 Phosphatidylcholine (18:0/18:1(9Z)) [cytoplasm] + 0.00509663 Phosphatidylcholine (18:0/18:2(9Z,12Z)) [cytoplasm] + 0.00633696 Phosphatidylcholine (18:0/18:3(5Z,9Z,12Z)) [cytoplasm] + 0.00448518 Phosphatidylcholine (18:1(11Z)/18:1(9Z)) [cytoplasm] + 0.00505587 Phosphatidylcholine (18:1(11Z)/18:2(9Z,12Z)) [cytoplasm] + 0.0062962 Phosphatidylcholine (18:1(11Z)/18:3(5Z,9Z,12Z)) [cytoplasm] → 39.24 ADP [cytoplasm] + 39.24 H+ [cytoplasm] + 39.24 Phosphate [cytoplasm] Closed in the default model.

2. Biomass (mixotrophic)
   3.95421e-06 alpha-Carotene [chloroplast] + 0.12616 L-Alanine [cytoplasm] + 7.90842e-07 Antheraxanthin [thylakoid] + 0.0477002 L-Arabinose [cytoplasm] + 0.00083908 L-Arginine [cytoplasm] + 0.0924716 L-Asparagine [cytoplasm] + 0.0924716 L-Aspartate [cytoplasm] + 0.001185 2'-O-all-cis-5,9,12,15-octadecatetraenoyl-sulfoquinovosyldiacylglycerol (2'-18:4(5,9,12,15)/18:1(11Z)/16:0) [cytoplasm] + 0.00974149 2'-O-all-cis-5,9,12,15-octadecatetraenoyl-sulfoquinovosyldiacylglycerol (2'-18:4(5,9,12,15)/18:1(9Z)/16:0) [cytoplasm] + 0.00974149 2'-O-all-cis-5,9,12,15-octadecatetraenoyl-sulfoquinovosyldiacylglycerol (2'-18:4(5,9,12,15)/18:2(9Z,12Z)/16:0) [cytoplasm] + 0.00974149 2'-O-all-cis-5,9,12,15-octadecatetraenoyl-sulfoquinovosyldiacylglycerol (2'-18:4(5,9,12,15)/18:3(9Z,12Z,15Z)/16:0) [cytoplasm] + 0.00974149 2'-O-all-cis-5,9,12-octadecatrienoyl-sulfoquinovosyldiacylglycerol (2'-18:3(5,9,12)/18:1(11Z)/16:0) [cytoplasm] + 0.00763651 2'-O-all-cis-5,9,12-octadecatrienoyl-sulfoquinovosyldiacylglycerol (2'-18:3(5,9,12)/18:1(9Z)/16:0) [cytoplasm] + 0.00672365 2'-O-all-cis-5,9,12-octadecatrienoyl-sulfoquinovosyldiacylglycerol (2'-18:3(5,9,12)/18:2(9Z,12Z)/16:0) [cytoplasm] + 0.00642154 2'-O-all-cis-5,9,12-octadecatrienoyl-sulfoquinovosyldiacylglycerol (2'-18:3(5,9,12)/18:3(9Z,12Z,15Z)/16:0) [cytoplasm] + 38.78 ATP [cytoplasm] + 1.10718e-05 beta-Carotene [thylakoid] + 0.00784283 Chlorophyll a [thylakoid] + 0.0143406 Chlorophyll b [thylakoid] + 0.104206 CTP [cytoplasm] + 0.005 L-Cysteine [cytoplasm] + 0.00217969 dATP [cytoplasm] + 0.00387501 dCTP [cytoplasm] + 0.00532454 Digalactosyldiacylglycerol (1-(9Z)-octadecenoyl,2-hexadecanoyl, 18:1(9Z)/16:0) [chloroplast] + 0.00331352 Digalactosyldiacylglycerol (1-(9Z)-octadecenoyl,2-(7Z)-hexadecenoyl, 18:1(9Z)/16:1(7Z)) [chloroplast] + 0.00331352 Digalactosyldiacylglycerol (1-(9Z)-octadecenoyl,2-(9Z)-hexadecenoyl, 18:1(9Z)/16:1(9Z)) [chloroplast] + 0.00542181 Digalactosyldiacylglycerol (1-(9Z)-octadecenoyl,2-(7Z,10Z)-hexadecadienoyl, 18:1(9Z)/16:2(7Z,10Z)) [chloroplast] + 0.00302144 Digalactosyldiacylglycerol (1-(9Z)-octadecenoyl,2-(4Z,7Z,10Z)-hexadecatrienoyl, 18:1(9Z)/16:3(4Z,7Z,10Z)) [chloroplast] + 0.00302144 Digalactosyldiacylglycerol (1-(9Z)-octadecenoyl,2-(7Z,10Z,13Z)-hexadecatrienoyl, 18:1(9Z)/16:3(7Z,10Z,13Z)) [chloroplast] + 0.00508633 Digalactosyldiacylglycerol (1-(9Z,12Z)-octadecadienoyl,2-hexadecanoyl, 18:2(9Z,12Z)/16:0) [chloroplast] + 0.00307531 Digalactosyldiacylglycerol (1-(9Z,12Z)-octadecadienoyl,2-(7Z)-hexadecenoyl, 18:2(9Z,12Z)/16:1(7Z)) [chloroplast] + 0.00307531 Digalactosyldiacylglycerol (1-(9Z,12Z)-octadecadienoyl,2-(9Z)-hexadecenoyl, 18:2(9Z,12Z)/16:1(9Z)) [chloroplast] + 0.0051836 Digalactosyldiacylglycerol (1-(9Z,12Z)-octadecadienoyl,2-(7Z,10Z)-hexadecadienoyl, 18:2(9Z,12Z)/16:2(7Z,10Z)) [chloroplast] + 0.00278323 Digalactosyldiacylglycerol (1-(9Z,12Z)-octadecadienoyl,2-(4Z,7Z,10Z)-hexadecatrienoyl, 18:2(9Z,12Z)/16:3(4Z,7Z,10Z)) [chloroplast] + 0.00278323 Digalactosyldiacylglycerol (1-(9Z,12Z)-octadecadienoyl,2-(7Z,10Z,13Z)-hexadecatrienoyl, 18:2(9Z,12Z)/16:3(7Z,10Z,13Z)) [chloroplast] + 0.00379423 Digalactosyldiacylglycerol (1-(9Z,12Z,15Z)-octadecatrienoyl,2-hexadecanoyl, 18:3(9Z,12Z,15Z)/16:0) [chloroplast] + 0.00698672 Digalactosyldiacylglycerol (1-(9Z,12Z,15Z)-octadecatrienoyl,2-(7Z,10Z)-hexadecadienoyl, 18:3(9Z,12Z,15Z)/16:2(7Z,10Z)) [chloroplast] + 0.00458635 Digalactosyldiacylglycerol (1-(9Z,12Z,15Z)-octadecatrienoyl,2-(4Z,7Z,10Z)-hexadecatrienoyl, 18:3(9Z,12Z,15Z)/16:3(4Z,7Z,10Z)) [chloroplast] + 0.00458635 Digalactosyldiacylglycerol (1-(9Z,12Z,15Z)-octadecatrienoyl,2-(7Z,10Z,13Z)-hexadecatrienoyl, 18:3(9Z,12Z,15Z)/16:3(7Z,10Z,13Z)) [chloroplast] + 0.00387501 dGTP [cytoplasm] + 0.000201233 diacylglyceryl-N,N,N-trimethylhomoserine (18:1(9Z)/18:2(9Z,12Z)) [cytoplasm] + 0.000403535 diacylglyceryl-N,N,N-trimethylhomoserine (18:1(9Z)/18:3(5Z,9Z,12Z)) [cytoplasm] + 0.000269737 diacylglyceryl-N,N,N-trimethylhomoserine (18:1(9Z)/18:4(5Z,9Z,12Z,15Z)) [cytoplasm] + 7.45306e-05 diacylglyceryl-N,N,N-trimethylhomoserine (18:2(9Z,12Z)/18:1(11Z)) [cytoplasm] + 7.45306e-05 diacylglyceryl-N,N,N-trimethylhomoserine (18:2(9Z,12Z)/18:1(9Z)) [cytoplasm] + 0.00040353 diacylglyceryl-N,N,N-trimethylhomoserine (18:2(9Z,12Z)/18:2(9Z,12Z)) [cytoplasm] + 0.00161842 diacylglyceryl-N,N,N-trimethylhomoserine (18:2(9Z,12Z)/18:3(5Z,9Z,12Z)) [cytoplasm] + 7.5126e-05 diacylglyceryl-N,N,N-trimethylhomoserine (18:2(9Z,12Z)/18:4(5Z,9Z,12Z,15Z)) [cytoplasm] + 0.000336279 diacylglyceryl-N,N,N-trimethylhomoserine (18:3(9Z,12Z,15Z)/18:1(11Z)) [cytoplasm] + 0.000336279 diacylglyceryl-N,N,N-trimethylhomoserine (18:3(9Z,12Z,15Z)/18:1(9Z)) [cytoplasm] + 0.00108183 diacylglyceryl-N,N,N-trimethylhomoserine (18:3(9Z,12Z,15Z)/18:3(5Z,9Z,12Z)) [cytoplasm] + 0.000406767 diacylglyceryl-N,N,N-trimethylhomoserine (18:3(9Z,12Z,15Z)/18:4(5Z,9Z,12Z,15Z)) [cytoplasm] + 0.00217969 dTTP [cytoplasm] + 0.14828 D-Galactose [cytoplasm] + 1.60153 alpha-D-glucose [cytoplasm] + 0.05 L-Glutamine [cytoplasm] + 0.118138 L-Glutamate [cytoplasm] + 0.109042 Glycine [cytoplasm] + 0.104206 GTP [cytoplasm] + 29.89 H2O [cytoplasm] + 0.0186723 L-Histidine [cytoplasm] + 0.0404427 L-Isoleucine [cytoplasm] + 0.0992054 L-Leucine [cytoplasm] + 5.14047e-06 Loroxanthin [thylakoid] + 9.88553e-06 Lutein [thylakoid] + 0.0588631 L-Lysine [cytoplasm] + 0.0313223 D-Mannose [cytoplasm] + 0.0243441 L-Methionine [cytoplasm] + 0.00282844 Monogalactosyldiacylglycerol (1-(9Z)-octadecenoyl,2-hexadecanoyl, 18:1(9Z)/16:0) [chloroplast] + 0.00227148 Monogalactosyldiacylglycerol (1-(9Z)-octadecenoyl,2-(7Z)-hexadecenoyl, 18:1(9Z)/16:1(7Z)) [chloroplast] + 0.00227148 Monogalactosyldiacylglycerol (1-(9Z)-octadecenoyl,2-(9Z)-hexadecenoyl, 18:1(9Z)/16:1(9Z)) [chloroplast] + 0.00406787 Monogalactosyldiacylglycerol (1-(9Z)-octadecenoyl,2-(7Z,10Z)-hexadecadienoyl, 18:1(9Z)/16:2(7Z,10Z)) [chloroplast] + 0.00406787 Monogalactosyldiacylglycerol (1-(9Z)-octadecenoyl,2-(7Z,10Z,13Z)-hexadecatrienoyl, 18:1(9Z)/16:3(7Z,10Z,13Z)) [chloroplast] + 0.00434221 Monogalactosyldiacylglycerol (1-(9Z,12Z)-octadecadienoyl,2-hexadecanoyl, 18:2(9Z,12Z)/16:0) [chloroplast] + 0.00378525 Monogalactosyldiacylglycerol (1-(9Z,12Z)-octadecadienoyl,2-(7Z)-hexadecenoyl, 18:2(9Z,12Z)/16:1(7Z)) [chloroplast] + 0.00378525 Monogalactosyldiacylglycerol (1-(9Z,12Z)-octadecadienoyl,2-(9Z)-hexadecenoyl, 18:2(9Z,12Z)/16:1(9Z)) [chloroplast] + 0.0130651 Monogalactosyldiacylglycerol (1-(9Z,12Z)-octadecadienoyl,2-(7Z,10Z)-hexadecadienoyl, 18:2(9Z,12Z)/16:2(7Z,10Z)) [chloroplast] + 0.00558164 Monogalactosyldiacylglycerol (1-(9Z,12Z)-octadecadienoyl,2-(4Z,7Z,10Z)-hexadecatrienoyl, 18:2(9Z,12Z)/16:3(4Z,7Z,10Z)) [chloroplast] + 0.00558164 Monogalactosyldiacylglycerol (1-(9Z,12Z)-octadecadienoyl,2-(7Z,10Z,13Z)-hexadecatrienoyl, 18:2(9Z,12Z)/16:3(7Z,10Z,13Z)) [chloroplast] + 0.00324254 Monogalactosyldiacylglycerol (1-(9Z,12Z)-octadecadienoyl,2-(4Z,7Z,10Z,13Z)-hexadecatetraenoyl, 18:2(9Z,12Z)/16:4(4Z,7Z,10Z,13Z)) [chloroplast] + 0.00412961 Monogalactosyldiacylglycerol (1-(9Z,12Z,15Z)-octadecatrienoyl,2-hexadecanoyl, 18:3(9Z,12Z,15Z)/16:0) [chloroplast] + 0.0128525 Monogalactosyldiacylglycerol (1-(9Z,12Z,15Z)-octadecatrienoyl,2-(7Z,10Z)-hexadecadienoyl, 18:3(9Z,12Z,15Z)/16:2(7Z,10Z)) [chloroplast] + 0.00536904 Monogalactosyldiacylglycerol (1-(9Z,12Z,15Z)-octadecatrienoyl,2-(4Z,7Z,10Z)-hexadecatrienoyl, 18:3(9Z,12Z,15Z)/16:3(4Z,7Z,10Z)) [chloroplast] + 0.00536904 Monogalactosyldiacylglycerol (1-(9Z,12Z,15Z)-octadecatrienoyl,2-(7Z,10Z,13Z)-hexadecatrienoyl, 18:3(9Z,12Z,15Z)/16:3(7Z,10Z,13Z)) [chloroplast] + 0.0284491 Monogalactosyldiacylglycerol (1-(9Z,12Z,15Z)-octadecatrienoyl,2-(4Z,7Z,10Z,13Z)-hexadecatetraenoyl, 18:3(9Z,12Z,15Z)/16:4(4Z,7Z,10Z,13Z)) [chloroplast] + 4.34963e-06 Neoxanthin [thylakoid] + 0.00191944 1-Phosphatidyl-D-myo-inositol (1-(11Z)-octadecenoyl,2-hexadecanoyl, 18:1(11Z)/16:0) [cytoplasm] + 0.000258387 1-Phosphatidyl-D-myo-inositol (1-(9Z)-octadecenoyl,2-hexadecanoyl, 18:1(9Z)/16:0) [cytoplasm] + 0.0083457 phosphatidylethanolamine (18:0/18:3(5Z,9Z,12Z)) [cytoplasm] + 0.000653357 phosphatidylethanolamine (18:0/18:4(5Z,9Z,12Z,15Z)) [cytoplasm] + 0.00761648 phosphatidylethanolamine (18:1(11Z)/18:3(5Z,9Z,12Z)) [cytoplasm] + 0.000127175 phosphatidylethanolamine (18:1(11Z)/18:4(5Z,9Z,12Z,15Z)) [cytoplasm] + 0.00761648 phosphatidylethanolamine (18:1(9Z)/18:3(5Z,9Z,12Z)) [cytoplasm] + 3.85379e-06 phosphatidylethanolamine (18:1(9Z)/18:4(5Z,9Z,12Z,15Z)) [cytoplasm] + 0.0244184 phosphatidylethanolamine (18:2(9Z,12Z)/18:3(5Z,9Z,12Z)) [cytoplasm] + 0.0130769 Phosphatidylglycerol (1-(11Z)-octadecenoyl,2-hexadecanoyl, 18:1(11Z)/16:0) [chloroplast] + 0.00475924 Phosphatidylglycerol (1-(11Z)-octadecenoyl,2-(3E)-hexadecenoyl, 18:1(11Z)/16:1(3E)) [chloroplast] + 0.0130769 Phosphatidylglycerol (1-(9Z)-octadecenoyl,2-hexadecanoyl, 18:1(9Z)/16:0) [chloroplast] + 0.00475924 Phosphatidylglycerol (1-(9Z)-octadecenoyl,2-(3E)-hexadecenoyl, 18:1(9Z)/16:1(3E)) [chloroplast] + 0.0139328 Phosphatidylglycerol (1-(9Z,12Z)-octadecadienoyl,2-hexadecanoyl, 18:2(9Z,12Z)/16:0) [chloroplast] + 0.00561513 Phosphatidylglycerol (1-(9Z,12Z)-octadecadienoyl,2-(3E)-hexadecenoyl, 18:2(9Z,12Z)/16:1(3E)) [chloroplast] + 0.0122949 Phosphatidylglycerol (1-(9Z,12Z,15Z)-octadecatrienoyl,2-hexadecanoyl, 18:3(9Z,12Z,15Z)/16:0) [chloroplast] + 0.00397714 Phosphatidylglycerol (1-(9Z,12Z,15Z)-octadecatrienoyl,2-(3E)-hexadecenoyl, 18:3(9Z,12Z,15Z)/16:1(3E)) [chloroplast] + 0.043152 L-Phenylalanine [cytoplasm] + 0.0596801 L-Proline [cytoplasm] + 0.0673062 L-Serine [cytoplasm] + 0.00244536 Sulfoquinovosyldiacylglycerol (dihexadecanoyl, n-C16:0) [chloroplast] + 0.00583794 Sulfoquinovosyldiacylglycerol (1-(11Z)-octadecenoyl,2-hexadecanoyl, 18:1(11Z)/16:0) [chloroplast] + 0.00583794 Sulfoquinovosyldiacylglycerol (1-(9Z)-octadecenoyl,2-hexadecanoyl, 18:1(9Z)/16:0) [chloroplast] + 0.00492508 Sulfoquinovosyldiacylglycerol (1-(9Z,12Z)-octadecadienoyl,2-hexadecanoyl, 18:2(9Z,12Z)/16:0) [chloroplast] + 0.00462297 Sulfoquinovosyldiacylglycerol (1-(9Z,12Z,15Z)-octadecatrienoyl,2-hexadecanoyl, 18:3(9Z,12Z,15Z)/16:0) [chloroplast] + 0.103297 starch n=300 repeat units (80 repeat units amylose, 220 repeat units amylopectin, corresponds to maize starch) [chloroplast] + 0.00214061 Triacylglycerol (16:0/18:1(11Z)/16:0) [cytoplasm] + 0.0015328 Triacylglycerol (16:0/18:1(11Z)/18:0) [cytoplasm] + 0.00245778 Triacylglycerol (16:0/18:1(11Z)/18:1(11Z)) [cytoplasm] + 0.00245778 Triacylglycerol (16:0/18:1(11Z)/18:1(9Z)) [cytoplasm] + 0.00520187 Triacylglycerol (16:0/18:1(11Z)/18:3(5Z,9Z,12Z)) [cytoplasm] + 0.0012975 Triacylglycerol (16:0/18:1(11Z)/18:4(5Z,9Z,12Z,15Z)) [cytoplasm] + 0.00214061 Triacylglycerol (16:0/18:1(9Z)/16:0) [cytoplasm] + 0.0015328 Triacylglycerol (16:0/18:1(9Z)/18:0) [cytoplasm] + 0.00245778 Triacylglycerol (16:0/18:1(9Z)/18:1(11Z)) [cytoplasm] + 0.00245778 Triacylglycerol (16:0/18:1(9Z)/18:1(9Z)) [cytoplasm] + 0.00520187 Triacylglycerol (16:0/18:1(9Z)/18:3(5Z,9Z,12Z)) [cytoplasm] + 0.0012975 Triacylglycerol (16:0/18:1(9Z)/18:4(5Z,9Z,12Z,15Z)) [cytoplasm] + 0.0015328 Triacylglycerol (18:0/18:1(9Z)/16:0) [cytoplasm] + 0.000924984 Triacylglycerol (18:0/18:1(9Z)/18:0) [cytoplasm] + 0.00184997 Triacylglycerol (18:0/18:1(9Z)/18:1(11Z)) [cytoplasm] + 0.00184997 Triacylglycerol (18:0/18:1(9Z)/18:1(9Z)) [cytoplasm] + 0.00459406 Triacylglycerol (18:0/18:1(9Z)/18:3(5Z,9Z,12Z)) [cytoplasm] + 0.00125621 Triacylglycerol (18:0/18:1(9Z)/18:4(5Z,9Z,12Z,15Z)) [cytoplasm] + 0.00245778 Triacylglycerol (18:1(11Z)/18:1(11Z)/16:0) [cytoplasm] + 0.00184997 Triacylglycerol (18:1(11Z)/18:1(11Z)/18:0) [cytoplasm] + 0.00277495 Triacylglycerol (18:1(11Z)/18:1(11Z)/18:1(11Z)) [cytoplasm] + 0.00277495 Triacylglycerol (18:1(11Z)/18:1(11Z)/18:1(9Z)) [cytoplasm] + 0.00551905 Triacylglycerol (18:1(11Z)/18:1(11Z)/18:3(5Z,9Z,12Z)) [cytoplasm] + 0.0012591 Triacylglycerol (18:1(11Z)/18:1(11Z)/18:4(5Z,9Z,12Z,15Z)) [cytoplasm] + 0.00245778 Triacylglycerol (18:1(11Z)/18:1(9Z)/16:0) [cytoplasm] + 0.00184997 Triacylglycerol (18:1(11Z)/18:1(9Z)/18:0) [cytoplasm] + 0.00277495 Triacylglycerol (18:1(11Z)/18:1(9Z)/18:1(11Z)) [cytoplasm] + 0.00277495 Triacylglycerol (18:1(11Z)/18:1(9Z)/18:1(9Z)) [cytoplasm] + 0.00551905 Triacylglycerol (18:1(11Z)/18:1(9Z)/18:3(5Z,9Z,12Z)) [cytoplasm] + 0.0012591 Triacylglycerol (18:1(11Z)/18:1(9Z)/18:4(5Z,9Z,12Z,15Z)) [cytoplasm] + 0.00245778 Triacylglycerol (18:1(9Z)/18:1(11Z)/16:0) [cytoplasm] + 0.00184997 Triacylglycerol (18:1(9Z)/18:1(11Z)/18:0) [cytoplasm] + 0.00277495 Triacylglycerol (18:1(9Z)/18:1(11Z)/18:1(11Z)) [cytoplasm] + 0.00277495 Triacylglycerol (18:1(9Z)/18:1(11Z)/18:1(9Z)) [cytoplasm] + 0.00551905 Triacylglycerol (18:1(9Z)/18:1(11Z)/18:3(5Z,9Z,12Z)) [cytoplasm] + 0.0012591 Triacylglycerol (18:1(9Z)/18:1(11Z)/18:4(5Z,9Z,12Z,15Z)) [cytoplasm] + 0.00245778 Triacylglycerol (18:1(9Z)/18:1(9Z)/16:0) [cytoplasm] + 0.00184997 Triacylglycerol (18:1(9Z)/18:1(9Z)/18:0) [cytoplasm] + 0.00277495 Triacylglycerol (18:1(9Z)/18:1(9Z)/18:1(11Z)) [cytoplasm] + 0.00277495 Triacylglycerol (18:1(9Z)/18:1(9Z)/18:1(9Z)) [cytoplasm] + 0.00551905 Triacylglycerol (18:1(9Z)/18:1(9Z)/18:3(5Z,9Z,12Z)) [cytoplasm] + 0.0012591 Triacylglycerol (18:1(9Z)/18:1(9Z)/18:4(5Z,9Z,12Z,15Z)) [cytoplasm] + 0.0566787 L-Threonine [cytoplasm] + 0.002 L-Tryptophan [cytoplasm] + 0.00134 tetradecanoate (n-C14:0) [chloroplast] + 0.0327408 L-Tyrosine [cytoplasm] + 0.0586156 UTP [cytoplasm] + 0.0724739 L-Valine [cytoplasm] + 2.76795e-06 Violaxanthin [thylakoid] + 0.00134 omega hydroxy tetradecanoate (n-C14:0) [chloroplast] + 2.37253e-06 Zeaxanthin [thylakoid] + 0.0105224 Phosphatidylcholine (18:2(9Z,12Z)/18:3(5Z,9Z,12Z)) [cytoplasm] + 0.00667934 Phosphatidylcholine (18:1(9Z)/18:2(9Z,12Z)) [cytoplasm] + 0.00296133 Phosphatidylcholine (18:1(9Z)/18:1(9Z)) [cytoplasm] + 0.0033547 Phosphatidylcholine (18:0/18:1(9Z)) [cytoplasm] + 0.00707271 Phosphatidylcholine (18:0/18:2(9Z,12Z)) [cytoplasm] + 0.0071978 Phosphatidylcholine (18:0/18:3(5Z,9Z,12Z)) [cytoplasm] + 0.00296133 Phosphatidylcholine (18:1(11Z)/18:1(9Z)) [cytoplasm] + 0.00667934 Phosphatidylcholine (18:1(11Z)/18:2(9Z,12Z)) [cytoplasm] + 0.00680443 Phosphatidylcholine (18:1(11Z)/18:3(5Z,9Z,12Z)) [cytoplasm] + 1.0379e-06 Rhodopsin [chloroplast] → 38.78 ADP [cytoplasm] + 38.78 H+ [cytoplasm] + 38.78 Phosphate [cytoplasm] Closed in the default model.